16bestgem Phytophthora infestans: lipid IVA biosynthesis (generic)
Organism: Phytophthora infestans
4 reactions and 4 genes.

1. RXN-22480
   UDP-N-acetyl-α-D-glucosamine + a (3R)-3-hydroxyacyl-[acyl-carrier protein] -> UDP-3-O-[(3R)-3-hydroxyacyl]-N-acetyl-α-D-glucosamine + a soluble [acyl-carrier protein]  (cytosol)
   Genes: PITG_07121T0

2. RXN-22482
   a (3R)-3-hydroxyacyl-[acyl-carrier protein] + UDP-3-O-[(3R)-3-hydroxyacyl]-α-D-glucosamine -> UDP-2-N,3-O-bis[(3R)-3-hydroxyacyl]-α-D-glucosamine + a soluble [acyl-carrier protein] + H+  (cytosol)
   Genes: PITG_01112T0

3. RXN-22484
   a lipid X + UDP-2-N,3-O-bis[(3R)-3-hydroxyacyl]-α-D-glucosamine -> a lipid A disaccharide + UDP + H+  (cytosol)
   Genes: PITG_13917T0

4. RXN-22485
   a lipid A disaccharide + ATP -> a lipid IVA + ADP + H+  (cytosol)
   Genes: PITG_04011T0